Porphyrin and chlorophyll metabolism in an organism or community that the file does not name
Subsystem of 1496.4688.PATRIC.KEGGprot.bhi (csbl/cdifficile_diet_interactions), a genome-scale metabolic model of an organism or community that the file does not name. It holds 39 reactions and 44 genes.
The model file names no subsystems; reactions are grouped by the subsystem or pathway that their identifiers have in BiGG, VMH, KEGG or MetaCyc, so a group may be only a fragment of its pathway.
The model names genes by KEGG entries, such as cdf:CD630_19190. These are probably homologs, not this organism's own genes.

- Cbl + ATP <=> Calomide + Triphosphate in the cytosol. Atp:Cob(I)Alamin Co-Beta-Adenosyltransferase (EC 2.5.1.17), encoded by cdf:CD630_19190.
- alpha-Ribazole + Adenosylcobinamide-GDP <=> H+ + GMP + Calomide in the cytosol. Cobs (EC 2.7.8.26), encoded by cdf:CD630_34370.
- UroporphyrinogenI + 4 H+ => CoproporphyrinogenI + 4 CO2 in the cytosol. RXN-10642 (EC 4.1.1.37), encoded by cdf:CD630_17330.
- Precorrin 3B + S-Adenosyl-L-methionine <=> Precorrin 4 + S-Adenosyl-homocysteine + 2 H+ in the cytosol. S-Adenosyl-L-methionine:precorrin-3B C17-methyltransferase (EC 2.1.1.131), encoded by cdc:CD196_3200 or fgo:C4N16_00305.
- Cobalt-precorrin 3 + S-Adenosyl-L-methionine <=> Cobalt-precorrin 4 + S-Adenosyl-homocysteine + H+ in the cytosol. precorrin-3B C17-methyltransferase (EC 2.1.1.131), encoded by cdc:CD196_3200 or fgo:C4N16_00305.
- Cobalt-precorrin 5B + S-Adenosyl-L-methionine <=> Cobalt-precorrin 6 + S-Adenosyl-homocysteine + H+ in the cytosol. S-Adenosyl-L-Methionine:Cobalt-Precorrin-5B (C1)-Methyltransferase (EC 2.1.1.195), encoded by fpr:FP2_02770 or pth:PTH_0951 or cdf:CD630_34290 or shi:Shel_21220 or fpa:FPR_29210.
- S-Adenosyl-L-methionine + Precorrin 4 <=> Precorrin 5 + S-Adenosyl-homocysteine + H+ in the cytosol. S-adenosyl-L-methionine:precorrin-4 C11 methyltransferase (EC 2.1.1.133), encoded by cdf:CD630_34260.
- S-Adenosyl-L-methionine + Cobalt-precorrin 4 <=> S-Adenosyl-homocysteine + Cobalt-precorrin 5 in the cytosol. Precorrin-4 C11-Methyltransferase (EC 2.1.1.133), encoded by cdf:CD630_34260.
- 2 S-Adenosyl-L-methionine + UroporphyrinogenIII <=> Precorrin 2 + 2 S-Adenosyl-homocysteine + H+ in the cytosol. Uroporphyrinogen Methyltransferase (EC 2.1.1.107), encoded by cdf:CD630_34200.
- NAD + Precorrin 2 <=> NADH + 2 H+ + Sirohydrochlorin in the cytosol. S-Adenosyl-L-methionine:uroporphyrin-III C-methyltransferase (EC 1.3.1.76), encoded by cdf:CD630_34180.
- Sirohydrochlorin + Co2+ <=> Cobalt-precorrin 2 + 2 H+ in the cytosol. Anaerobic Cobalt Chelatase (EC 4.99.1.3), encoded by cdf:CD630_34220 or kal:KALB_1452.
- Sirohydrochlorin + Fe2+ <=> Siroheme + 2 H+ in the cytosol. Sirohydrochlorin Ferrochelatase (EC 4.99.1.4), encoded by cdf:CD630_34180.
- Cobalt-precorrin 5 + H2O <=> H+ + Acetaldehyde + Cobalt-precorrin 5B in the cytosol. Cobalt-Precorrin5A Hydrolase (EC 3.7.1.12), encoded by cdf:CD630_34250.
- NADPH + 2 H+ + Cobalt-precorrin 6 <=> Cobalt-precorrin 6B + NADP in the cytosol. precorrin-6A reductase (EC 1.3.1.54), encoded by cdf:CD630_34230.
- L-Threonine + ATP <=> L-Threonine phosphate + ADP + H+ in the cytosol. threonine-phosphate synthase (EC 2.7.1.-, 2.7.1.177), encoded by cdf:CD630_34310.
- L-Threonine phosphate + H+ => CO2 + (R)-1-Aminopropan-2-yl phosphate in the cytosol. L-threonine-O-3-phosphate carboxy-lyase (EC 4.1.1.81), encoded by cdf:CD630_34320 or cdc:CD196_2533.
- (R)-1-Aminopropan-2-yl phosphate + Adenosylcobyric acid + ATP <=> ADP + Phosphate + H+ + Adenosyl cobinamide phosphate in the cytosol. Adenosylcobinamide-Phosphate Synthase (EC 6.3.1.10), encoded by thv:ADU37_CDS17790 or cdc:CD196_3209.
- Adenosyl cobinamide + GTP <=> GDP + Adenosyl cobinamide phosphate + H+ in the cytosol. rxn04413 (EC 2.7.1.156), encoded by cdf:CD630_34380.
- GTP + Adenosyl cobinamide phosphate <=> Adenosylcobinamide-GDP + PPi in the cytosol. Adenosyl cobinamide phosphate guanyltransferase (EC 2.7.7.62), encoded by cdf:CD630_34380.
- Adenosyl cobinamide + ATP <=> Adenosyl cobinamide phosphate + ADP + H+ in the cytosol. Adenosyl cobinamide kinase (EC 2.7.1.156), encoded by cdf:CD630_34380.
- 4 Fe2+ + O2 + 4 H+ <=> 4 fe3 + 2 H2O in the cytosol. Ferroxidase, Iron Ii:Oxygen Oxidoreductase (EC 1.16.3.1), encoded by saci:Sinac_7157 or hcv:FTV88_2344 or cdf:CD630_28650.
- Adenosyl cobyrinate diamide + 4 H2O + 4 ATP + 4 L-Glutamine <=> Adenosylcobyric acid + 4 ADP + 4 Phosphate + 4 L-Glutamate + 4 H+ in the cytosol. adenosylcobyric acid synthase (glutamine-hydrolysing) (EC 6.3.5.10), encoded by cdf:CD630_34350.
- 2 H2O + 2 ATP + 2 L-Glutamine + Cobyrinate <=> 2 ADP + 2 Phosphate + 2 L-Glutamate + 2 H+ + Cob(II)yrinate diamide in the cytosol. Cobyrinate:L-Glutamine Amido-Ligase (Adp-Forming) (EC 6.3.5.11), encoded by cdc:CD196_3210.
- 2 H2O + 2 ATP + 2 L-Glutamine + Hydrogenobyrinate <=> 2 ADP + 2 Phosphate + 2 L-Glutamate + 2 H+ + Hydrogenobyrinate diamide in the cytosol. rxn06887 (EC 6.3.5.9), encoded by cdc:CD196_3210.
- Co2+ + Hydrogenobyrinate diamide + H2O + ATP <=> Cob(II)yrinate diamide + ADP + Phosphate + 5 H+ in the cytosol. Hydrogenobyrinic-Acid-A,C-Diamide:Cobalt Cobalt-Ligase (Adp-Forming) (EC 6.6.1.2), encoded by ruk:A4V00_03225.
- 1-Aminopropan-2-ol + ATP + Adenosylcobyric acid <=> ADP + Phosphate + H+ + Adenosyl cobinamide in the cytosol. adenosylcobyric acid:(R)-1-aminopropan-2-ol ligase (ADP-forming) (EC 6.3.1.10), encoded by thv:ADU37_CDS17790 or cdc:CD196_3209.
- Cobalt-precorrin 8 <=> Cobyrinate + H+ in the cytosol. precorrin-8X methylmutase (EC 5.4.1.2, 5.4.99.60), encoded by cdf:CD630_34300.
- Precorrin 8 + 3 H+ <=> Hydrogenobyrinate in the cytosol. Precorrin 8X 11,12-methylmutase (EC 5.4.1.2, 5.4.99.61), encoded by cdf:CD630_34300.
- Precorrin 6B + NADP <=> Precorrin 6A + NADPH + H+ in the cytosol. precorrin-6Y:NADP+ oxidoreductase (EC 1.3.1.54), encoded by cdf:CD630_34230.
- Dimethylbenzimidazole + Nicotinate ribonucleotide <=> H+ + Niacin + alpha-Ribazole 5'-phosphate in the cytosol. CobT (EC 2.4.2.21), encoded by cdf:CD630_34390.
- alpha-Ribazole 5'-phosphate + H2O => alpha-Ribazole + Phosphate in the cytosol. alpha-ribazole 5-phosphate phosphatase (EC 3.1.3.73), encoded by thep:DYI95_010310 or cdc:CD196_3212.
- L-Glutamate1-semialdehyde <=> 5-Aminolevulinate in the cytosol. (S)-4-Amino-5-oxopentanoate 4,5-aminomutase (EC 5.4.3.8), encoded by ncn:BZZ01_15460.
- 2 5-Aminolevulinate => 2 H2O + H+ + Porphobilinogen in the cytosol. 5-Aminolevulinate hydro-lyase(adding 5-aminolevulinate and (EC 4.2.1.24), encoded by cdf:CD630_34190.
- 4 Porphobilinogen + H2O => Hydroxymethylbilane + 4 NH3 in the cytosol. (4-[2-carboxyethyl]-3-[carboxymethyl]pyrrol-2-yl)methyltransferase (hydrolysing) (EC 2.5.1.61, 4.3.1.8), encoded by cdf:CD630_34210.
- Hydroxymethylbilane <=> H2O + UroporphyrinogenIII in the cytosol. Hydroxymethylbilane hydro-lyase(cyclizing) (EC 4.2.1.75), encoded by cdf:CD630_34200 or ial:IALB_0540.
- UroporphyrinogenIII + 4 H+ => 4 CO2 + CoproporphyrinogenIII in the cytosol. Uroporphyrinogen Iii Decarboxylase (EC 4.1.1.37), encoded by cdf:CD630_17330.
- 2 S-Adenosyl-L-methionine + CoproporphyrinogenIII <=> ProtoporphyrinogenIX + 2 5'-Deoxyadenosine + 2 CO2 + 2 L-Methionine in the cytosol. Coproporphyrinogen-Iii:S-Adenosyl-L-Methionine Oxidoreductase(Decarboxylating) (EC 1.3.98.3, 1.3.99.22), encoded by hcv:FTV88_0524 or roc:HF520_03170 or grl:LPB144_08830 or ctet:BN906_02785.
- ProtoporphyrinogenIX + 3 mql7 <=> Protoporphyrin + 3 Menaquinol in the cytosol. protoporphyrinogen IX:menaquinone oxidoreductase (EC 1.3.5.3), encoded by mhaz:BHR79_08075 or cdc:CD196_1602.
- Mg + H2O + ATP + Protoporphyrin <=> Mg-protoporphyrin IX + ADP + Phosphate + 3 H+ in the cytosol. Magnesium-protoporphyrin IX chelatase (EC 6.6.1.1), encoded by cyb:CYB_0714.

Genes: cdf:CD630_19190, cdf:CD630_17330, cdf:CD630_34380, cdc:CD196_3200, fgo:C4N16_00305, thv:ADU37_CDS17790, cdc:CD196_3209, thep:DYI95_010310, cdc:CD196_3212, cdf:CD630_34310, fpr:FP2_02770, pth:PTH_0951, cdf:CD630_34290, shi:Shel_21220, fpa:FPR_29210, hcv:FTV88_0524, roc:HF520_03170, grl:LPB144_08830, ctet:BN906_02785, saci:Sinac_7157, hcv:FTV88_2344, cdf:CD630_28650, cdf:CD630_34320, cdc:CD196_2533, ruk:A4V00_03225, cdf:CD630_34250, cdf:CD630_34350, cdf:CD630_34260, mhaz:BHR79_08075, cdc:CD196_1602, cdf:CD630_34220, kal:KALB_1452, cdf:CD630_34300, cdf:CD630_34210, cdf:CD630_34190, cyb:CYB_0714, cdf:CD630_34200, ial:IALB_0540, cdf:CD630_34370, cdf:CD630_34180, cdf:CD630_34230, cdf:CD630_34390, cdc:CD196_3210, ncn:BZZ01_15460